One subsystem of Bacillus subtilis (jmcamza/biotech-strains-gems), a genome-scale metabolic model of Bacillus subtilis: 4 reactions and 3 genes.
The model file names no subsystems; reactions are grouped by the subsystem or pathway that their identifiers have in BiGG, VMH, KEGG or MetaCyc, so a group may be only a fragment of its pathway.

1. Allantoin transport in via proton symport
   Allantoin [extracellular space] + H+ [extracellular space] <=> Allantoin [cytosol] + H+ [cytosol]

2. Deoxyadenosine kinase, EC 2.7.1.76
   ATP + Deoxyadenosine => ADP + DAMP + H+  (cytosol)
   Genes: WP_013350733.1

3. Deoxyguanosine kinase, EC 2.7.1.113, 2.7.1.145, 2.7.1.74
   ATP + Deoxyguanosine => ADP + DGMP + H+  (cytosol)
   Genes: WP_013350734.1

4. Nucleoside diphosphate kinase  ATPIDP, EC 2.7.4.6
   ATP + IDP => ADP + ITP  (cytosol)
   Genes: WP_013352685.1

Genes: WP_013350733.1, WP_013350734.1, WP_013352685.1

Subsystem: Purine metabolism